SRR9222445.asm1 (Gibbons-Lab/2021_microbiome_course_data): Reactions with no subsystem
Organism: an organism or community that the file does not name
50 reactions and 51 genes.

1. Aryl alcohol dehydrogenase
   Nicotinamide adenine dinucleotide - reduced + Phenylacetaldehyde ⇌ Nicotinamide adenine dinucleotide + Phenylethyl alcohol  (cytosol)
   Genes: k141_1147_75

2. Acyl-CoA dehydrogenase (decanoyl-CoA), EC 1.3.99.3
   Decanoyl-CoA (n-C10:0CoA) + Nicotinamide adenine dinucleotide → Trans-Dec-2-enoyl-CoA + H+ + Nicotinamide adenine dinucleotide - reduced  (cytosol)
   Genes: k141_960_61

3. Acyl-CoA dehydrogenase (dodecanoyl-CoA)
   Dodecanoyl-CoA (n-C12:0CoA) + Nicotinamide adenine dinucleotide → Trans-Dodec-2-enoyl-CoA + H+ + Nicotinamide adenine dinucleotide - reduced  (cytosol)
   Genes: k141_960_61

4. Aconitase I
   Citrate ⇌ Cis-Aconitate + H2O  (cytosol)
   Genes: k141_1062_82

5. Aconitase II
   Cis-Aconitate + H2O ⇌ Isocitrate  (cytosol)
   Genes: k141_1062_82

6. Phosphoadenylyl selenate reductase  thioredoxin
   3'-Phosphoadenylylselenate + Reduced thioredoxin → 2 H+ + Adenosine 3',5'-bisphosphate + Selenite + Oxidized thioredoxin  (cytosol)
   Genes: k141_359_16 or k141_805_80

7. Phosphomethylpyrimidine synthase
   5-amino-1-(5-phospho-D-ribosyl)imidazole + S-Adenosyl-L-methionine → 4-Amino-2-methyl-5-phosphomethylpyrimidine + Carbon monoxide + 5'-Deoxyadenosine + Formate + H+ + L-Methionine  (cytosol)
   Genes: k141_890_16

8. 4-amino-5-hydroxymethyl-2-methylpyrimidine 5-phosphotransferase (ATP)
   4-Amino-2-methyl-5-phosphomethylpyrimidine + ATP → 2-Methyl-4-amino-5-hydroxymethylpyrimidine diphosphate + ADP + H+  (cytosol)

9. Biomass reaction
   0.000223 10-Formyltetrahydrofolate + 0.513689 L-Alanine + 0.000223 S-Adenosyl-L-methionine + 0.295792 L-Arginine + 0.241055 L-Asparagine + 0.241055 L-Aspartate + 54.1248 ATP + 0.005205 Calcium + 0.005205 Chloride + 0.000576 Coenzyme A + 0.0001 Co2+ + 0.133508 CTP + 0.000709 Copper + 0.09158 L-Cysteine + 0.026166 DATP + 0.027017 DCTP + 0.027017 DGTP + 0.026166 DTTP + 0.000223 Flavin adenine dinucleotide oxidized + 0.006715 Fe2+ + 0.007808 Iron (Fe3+) + 0.26316 L-Glutamine + 0.26316 L-Glutamate + 0.612638 Glycine + 0.215096 GTP + 48.6015 H2O + 0.094738 L-Histidine + 0.290529 L-Isoleucine + 0.195193 Potassium + 0.450531 L-Leucine + 0.343161 L-Lysine + 0.153686 L-Methionine + 0.008675 Magnesium + 0.000223 5,10-Methylenetetrahydrofolate + 0.000691 Manganese + 0.0001 Menaquinol 8 + 0.001831 Nicotinamide adenine dinucleotide + 0.000447 Nicotinamide adenine dinucleotide phosphate + 0.185265 L-Phenylalanine + 0.221055 L-Proline + 0.000223 Pyridoxal 5'-phosphate + 0.000223 Riboflavin C17H20N4O6 + 0.215792 L-Serine + 0.004338 Sulfate + 0.000223 5,6,7,8-Tetrahydrofolate + 0.000223 Thiamine diphosphate + 0.253687 L-Threonine + 0.056843 L-Tryptophan + 0.137896 L-Tyrosine + 0.1 Undecaprenyl-diphospho-N-acetylmuramoyl-(N-acetylglucosamine)-L-ala-D-glu-meso-2,6-diaminopimeloyl-D-ala-D-ala + 0.144104 UTP + 0.423162 L-Valine + 0.000341 Zinc → 53.95 ADP + 53.95 H+ + 53.9457 Phosphate + 0.773903 Diphosphate  (cytosol)

10. Phosphoribosylaminoimidazole carboxylase
   5-amino-1-(5-phospho-D-ribosyl)imidazole + ATP + CO2 + H2O → 5-Carboxyamino-1-(5-phospho-D-ribosyl)imidazole + ADP + 2 H+ + Phosphate  (cytosol)
   Genes: k141_805_87

11. Phosphoribosylaminoimidazole carboxymutase
   5-Carboxyamino-1-(5-phospho-D-ribosyl)imidazole → 5-amino-1-(5-phospho-D-ribosyl)imidazole-4-carboxylate  (cytosol)
   Genes: k141_805_88

12. Alcohol dehydrogenase  forward rxn  ethanol   acetaldehyde
   Ethanol + Pyrroloquinoline-quinone → Acetaldehyde + Reduced pyrroloquinoline-quinone  (periplasm)

13. Anthranilate synthase (NH3)
   Chorismate + Ammonia → Anthranilate + H2O + Pyruvate  (cytosol)
   Genes: k141_1139_28 and k141_776_427

14. Pyruvate acetaldehydetransferase (decarboxylating)
   2 H+ + Pyruvate + Thiamine diphosphate → 2-(alpha-Hydroxyethyl)thiamine diphosphate + CO2  (cytosol)
   Genes: k141_1098_86 and k141_359_5

15. 2-aceto-2-hydroxybutanoate synthase
   2-(alpha-Hydroxyethyl)thiamine diphosphate + 2-Oxobutanoate → (S)-2-Aceto-2-hydroxybutanoate + H+ + Thiamine diphosphate  (cytosol)
   Genes: k141_1098_86 and k141_359_5

16. PDC
   2-(alpha-Hydroxyethyl)thiamine diphosphate ⇌ Acetaldehyde + Thiamine diphosphate  (cytosol)
   Genes: k141_1098_221

17. Acetolactate synthase
   2-(alpha-Hydroxyethyl)thiamine diphosphate + Pyruvate → (S)-2-Acetolactate + H+ + Thiamine diphosphate  (cytosol)
   Genes: k141_1098_86 and k141_359_5

18. L-alanine dehydrogenase
   2 H+ + Nicotinamide adenine dinucleotide - reduced + Ammonia + Pyruvate → L-Alanine + H2O + Nicotinamide adenine dinucleotide  (cytosol)
   Genes: k141_776_13

19. Catalase  periplasm
   2 Hydrogen peroxide → 2 H2O + O2  (periplasm)
   Genes: k141_224_13

20. Carbamate kinase
   ATP + CO2 + Ammonia → ADP + Carbamoyl phosphate + H+  (cytosol)
   Genes: k141_805_53

21. CTP synthase (NH3)
   ATP + Ammonia + UTP → ADP + CTP + H+ + Phosphate  (cytosol)
   Genes: k141_1020_48

22. Cyanate aminohydrolase
   Cyanate + 2 H+ + Bicarbonate → 2 CO2 + Ammonia  (cytosol)

23. Cysteine lyase (nadph)
   L-Cysteine + H+ + Nicotinamide adenine dinucleotide phosphate - reduced → L-Alanine + Hydrogen sulfide + Nicotinamide adenine dinucleotide phosphate  (cytosol)
   Genes: k141_224_133

24. Diaminohydroxyphosphoribosylaminopyrimidine deaminase
   2 5 Diamino 6 hydroxy 4 5 phosphoribosylamino pyrimidine + H2O → 5-Amino-6-(5'-phosphoribosylamino)uracil + Ammonia  (cytosol)
   Genes: k141_904_31

25. FGFT
   N2-Formyl-N1-(5-phospho-D-ribosyl)glycinamide + 2 H+ + 5,6,7,8-Tetrahydrofolate → N1-(5-Phospho-D-ribosyl)glycinamide + H2O + 5,10-Methenyltetrahydrofolate  (cytosol)
   Genes: k141_776_399 or k141_805_65

26. Flavodoxin reductase (NADPH), EC 1.19.1.1
   Flavodoxin (oxidized) - obsolete + H+ + Nicotinamide adenine dinucleotide phosphate - reduced → Flavodoxin (reduced) - obsolete + Nicotinamide adenine dinucleotide phosphate  (cytosol)
   Genes: (k141_1062_55 and k141_1147_43) or (k141_1147_43 and k141_1166_67)

27. Aldose 1 epimerase
   D-Galactose ⇌ Alpha D galactose  (cytosol)
   Genes: k141_1062_28

28. Galactokinase
   Alpha D galactose + ATP → ADP + Alpha-D-Galactose 1-phosphate + H+  (cytosol)
   Genes: k141_1062_29

29. Glutamine synthetase
   ATP + L-Glutamate + Ammonia → ADP + L-Glutamine + Phosphate  (cytosol)
   Genes: k141_830_172

30. Glutamyl tRNA synthetase
   ATP + L-Glutamate + TRNA (Glu) → AMP + L-Glutamyl-tRNA(Glu) + Diphosphate  (cytosol)
   Genes: k141_224_92

31. Glutaredoxin reductase, EC 1.8.4.2
   Glutaredoxin (oxidized) + 2 Reduced glutathione → Glutaredoxin (reduced) + Oxidized glutathione  (cytosol)
   Genes: k141_622_81 or k141_776_217

32. Carboxylic acid dissociation
   H+ + Bicarbonate ⇌ Carbonic acid  (cytosol)
   Genes: none (spontaneous)

33. Histidinol dehydrogenase
   L-Histidinol + Nicotinamide adenine dinucleotide → 2 H+ + L-Histidinal + Nicotinamide adenine dinucleotide - reduced  (cytosol)
   Genes: k141_622_71

34. Histidinal dehydrogenase
   H2O + L-Histidinal + Nicotinamide adenine dinucleotide → H+ + L-Histidine + Nicotinamide adenine dinucleotide - reduced  (cytosol)
   Genes: k141_622_71

35. Hydroxymethylbilane synthase
   H2O + 4 Porphobilinogen → 4 H+ + Hydroxymethylbilane + 4 Ammonia  (cytosol)
   Genes: k141_359_34

36. Malolactic enzyme
   H+ + L-Malate → CO2 + L-Lactate  (cytosol)
   Genes: k141_622_51

37. 2C-methyl-D-erythritol 2,4 cyclodiphosphate dehydratase (FRDX)
   2-C-methyl-D-erythritol 2,4-cyclodiphosphate + 2 Reduced ferredoxin + H+ → 2 Oxidized ferredoxin + 1-hydroxy-2-methyl-2-(E)-butenyl 4-diphosphate + H2O  (cytosol)
   Genes: k141_224_118

38. NADH peroxidase, EC 1.11.1.1
   Hydrogen peroxide + H+ + Nicotinamide adenine dinucleotide - reduced → 2 H2O + Nicotinamide adenine dinucleotide  (cytosol)
   Genes: k141_776_26 and k141_776_27

39. Pyrodoxine-5-phosphate synthase a
   Nicotinamide adenine dinucleotide + O-Phospho-4-hydroxy-L-threonine → 2-Amino-3-oxo-4-phosphonooxybutyrate + H+ + Nicotinamide adenine dinucleotide - reduced  (cytosol)
   Genes: k141_359_243

40. Pyrodoxine-5-phosphate synthase b
   2-Amino-3-oxo-4-phosphonooxybutyrate + H+ → 3-Amino-2-oxopropyl phosphate + CO2  (cytosol)

41. Pyrodoxine-5-phosphate synthase c
   3-Amino-2-oxopropyl phosphate + 1-deoxy-D-xylulose 5-phosphate ⇌ 2 H2O + H+ + Pyridoxine 5'-phosphate + Phosphate  (cytosol)
   Genes: k141_224_160

42. Phosphonate hydrogenase (periplasm)
   H2O + Phosphonate → Hydrogen + Phosphate  (periplasm)
   Genes: k141_220_7

43. Prenyl transferase
   Farnesyl diphosphate + 4 Isopentenyl diphosphate → All-trans-Heptaprenyl diphosphate + 4 Diphosphate  (cytosol)
   Genes: k141_359_104

44. L-threonine deaminase
   L-Threonine → 2-Oxobutanoate + H+ + Ammonia  (cytosol)
   Genes: k141_359_9

45. Thymidine kinase GTPThymidine
   GTP + Thymidine → DTMP + GDP + H+  (cytosol)
   Genes: k141_776_310

46. Tryptophan synthase
   C'-(3-Indolyl)-glycerol 3-phosphate → Glyceraldehyde 3-phosphate + Indole  (cytosol)
   Genes: k141_776_168 and k141_776_169

47. Tryptophan synthase
   Indole + L-Serine ⇌ H2O + L-Tryptophan  (cytosol)
   Genes: k141_776_168 and k141_776_169

48. Urease
   H2O + Urea → CO2 + 2 Ammonia  (cytosol)
   Genes: k141_1084_125 and k141_1084_126 and k141_1084_127 and k141_1084_128 and k141_1084_129 and k141_1084_130

49. Glycine oxidoreductase (NADH)
   Glyoxylate + 2 H+ + Nicotinamide adenine dinucleotide - reduced + Ammonia → Glycine + H2O + Nicotinamide adenine dinucleotide  (cytosol)
   Genes: k141_776_13

50. Glycine oxidase
   Glycine + H2O + O2 → Glyoxylate + Hydrogen peroxide + H+ + Ammonia  (cytosol)
   Genes: k141_890_12

Genes: k141_1147_75, k141_1098_86, k141_359_5, k141_960_61, k141_1062_82, k141_359_16, k141_805_80, k141_890_16, k141_805_87, k141_805_88, k141_776_13, k141_1139_28, k141_776_427, k141_224_13, k141_805_53, k141_1020_48, k141_224_133, k141_904_31, k141_776_399, k141_805_65, k141_1062_55, k141_1147_43, k141_1166_67, k141_1062_29, k141_1062_28, k141_830_172, k141_224_92, k141_890_12, k141_622_81, k141_776_217, k141_622_71, k141_359_34, k141_622_51, k141_224_118, k141_776_26, k141_776_27, k141_1098_221, k141_359_243, k141_224_160, k141_220_7, k141_359_104, k141_359_9, k141_776_310, k141_776_168, k141_776_169, k141_1084_125, k141_1084_126, k141_1084_127, k141_1084_128, k141_1084_129, k141_1084_130